Mycolic acid biosynthesis - Staphylococcus aureus subsp. aureus USA300_TCH1516 (CA-MRSA)
KEGG pathway sax00074
Organism: Staphylococcus aureus subsp. aureus USA300_TCH1516 (CA-MRSA) (Prokaryotes > Bacteria > Bacilli > Staphylococcus)
Derived from the reference map by orthology, which does not show that the pathway is active here.
Class: Metabolism > Lipid metabolism

## Reactions
* Malonyl-CoA + Acyl-carrier protein => Malonyl-[acyl-carrier protein]. Malonyl-CoA + Acyl-carrier protein <=> CoA + Malonyl-[acyl-carrier protein] (R01626, EC 2.3.1.39). Catalysed by [acyl-carrier-protein] S-malonyltransferase: fabD (USA300HOU_1166).
* Apo-[acyl-carrier protein] => Acyl-carrier protein. CoA + Apo-[acyl-carrier protein] <=> Adenosine 3',5'-bisphosphate + Acyl-carrier protein (R01625, EC 2.7.8.7). Catalysed by holo-[acyl-carrier protein] synthase: acpS (USA300HOU_2066).

## Other genes on the map
* hmrB (USA300HOU_1169): possible acyl carrier protein HmrB [K02078]
